# Metabolic pathways - Phaeoacremonium minimum (part 1 of 9)
KEGG pathway tmn01100
Organism: Phaeoacremonium minimum (Eukaryotes > Fungi > Ascomycetes > Sordariomycetes)
Derived from the reference map by orthology, which does not show that the pathway is active here.
Class: Pathway map

[Fatty acid biosynthesis, elongation (module M00083, complete in this genome)]
1) Acetyl-[acyl-carrier protein] + Malonyl-[acyl-carrier protein] <=> Acetoacetyl-[acp]. Acetyl-[acyl-carrier protein] + Malonyl-[acyl-carrier protein] <=> Acetoacetyl-[acp] + CO2 + Acyl-carrier protein (R04355, EC 2.3.1.86). Catalysed by fatty acid synthase subunit alpha, fungi type: UCRPA7_6808.
2) Acetoacetyl-[acp] <=> (3R)-3-Hydroxybutanoyl-[acyl-carrier protein]. (3R)-3-Hydroxybutanoyl-[acyl-carrier protein] + NADP+ <=> Acetoacetyl-[acp] + NADPH + H+ (R04533, EC 1.1.1.100, 2.3.1.86). Catalysed by 3-oxoacyl-[acyl-carrier protein] reductase: UCRPA7_1775, UCRPA7_2020, UCRPA7_2072, UCRPA7_2328, UCRPA7_3616, UCRPA7_6174, UCRPA7_7527, UCRPA7_8527; fatty acid synthase subunit alpha, fungi type: UCRPA7_6808.
3) (3R)-3-Hydroxybutanoyl-[acyl-carrier protein] <=> But-2-enoyl-[acyl-carrier protein]. (3R)-3-Hydroxybutanoyl-[acyl-carrier protein] <=> But-2-enoyl-[acyl-carrier protein] + H2O (R04428, EC 2.3.1.86). Catalysed by fatty acid synthase subunit beta, fungi type: UCRPA7_6807.
4) But-2-enoyl-[acyl-carrier protein] <=> Butyryl-[acp]. Butyryl-[acp] + NADP+ <=> But-2-enoyl-[acyl-carrier protein] + NADPH + H+ (R04430, EC 2.3.1.86, 1.3.1.-). Catalysed by fatty acid synthase subunit beta, fungi type: UCRPA7_6807; mitochondrial enoyl-[acyl-carrier protein] reductase / trans-2-enoyl-CoA reductase: UCRPA7_4880.
5) Butyryl-[acp] + Malonyl-[acyl-carrier protein] <=> 3-Oxohexanoyl-[acp]. Butyryl-[acp] + Malonyl-[acyl-carrier protein] <=> 3-Oxohexanoyl-[acp] + CO2 + Acyl-carrier protein (R04952, EC 2.3.1.86). Catalysed by fatty acid synthase subunit alpha, fungi type: UCRPA7_6808.
6) 3-Oxohexanoyl-[acp] <=> (3R)-3-Hydroxyhexanoyl-[acyl-carrier protein]. (3R)-3-Hydroxyhexanoyl-[acyl-carrier protein] + NADP+ <=> 3-Oxohexanoyl-[acp] + NADPH + H+ (R04953, EC 1.1.1.100, 2.3.1.86). Catalysed by 3-oxoacyl-[acyl-carrier protein] reductase: UCRPA7_1775, UCRPA7_2020, UCRPA7_2072, UCRPA7_2328, UCRPA7_3616, UCRPA7_6174, UCRPA7_7527, UCRPA7_8527; fatty acid synthase subunit alpha, fungi type: UCRPA7_6808.
7) (3R)-3-Hydroxyhexanoyl-[acyl-carrier protein] <=> trans-Hex-2-enoyl-[acp]. (3R)-3-Hydroxyhexanoyl-[acyl-carrier protein] <=> trans-Hex-2-enoyl-[acp] + H2O (R04954, EC 2.3.1.86). Catalysed by fatty acid synthase subunit beta, fungi type: UCRPA7_6807.
8) trans-Hex-2-enoyl-[acp] <=> Hexanoyl-[acp]. Hexanoyl-[acp] + NADP+ <=> trans-Hex-2-enoyl-[acp] + NADPH + H+ (R04956, EC 2.3.1.86, 1.3.1.-). Catalysed by fatty acid synthase subunit beta, fungi type: UCRPA7_6807; mitochondrial enoyl-[acyl-carrier protein] reductase / trans-2-enoyl-CoA reductase: UCRPA7_4880.
9) Hexanoyl-[acp] + Malonyl-[acyl-carrier protein] <=> 3-Oxooctanoyl-[acp]. Hexanoyl-[acp] + Malonyl-[acyl-carrier protein] <=> 3-Oxooctanoyl-[acp] + CO2 + Acyl-carrier protein (R04957, EC 2.3.1.86). Catalysed by fatty acid synthase subunit alpha, fungi type: UCRPA7_6808.
10) 3-Oxooctanoyl-[acp] <=> (3R)-3-Hydroxyoctanoyl-[acyl-carrier protein]. (3R)-3-Hydroxyoctanoyl-[acyl-carrier protein] + NADP+ <=> 3-Oxooctanoyl-[acp] + NADPH + H+ (R04536, EC 1.1.1.100, 2.3.1.86). Catalysed by 3-oxoacyl-[acyl-carrier protein] reductase: UCRPA7_1775, UCRPA7_2020, UCRPA7_2072, UCRPA7_2328, UCRPA7_3616, UCRPA7_6174, UCRPA7_7527, UCRPA7_8527; fatty acid synthase subunit alpha, fungi type: UCRPA7_6808.
11) (3R)-3-Hydroxyoctanoyl-[acyl-carrier protein] <=> trans-Oct-2-enoyl-[acp]. (3R)-3-Hydroxyoctanoyl-[acyl-carrier protein] <=> trans-Oct-2-enoyl-[acp] + H2O (R04537, EC 2.3.1.86). Catalysed by fatty acid synthase subunit beta, fungi type: UCRPA7_6807.
12) trans-Oct-2-enoyl-[acp] <=> Octanoyl-[acp]. Octanoyl-[acp] + NADP+ <=> trans-Oct-2-enoyl-[acp] + NADPH + H+ (R04959, EC 2.3.1.86, 1.3.1.-). Catalysed by fatty acid synthase subunit beta, fungi type: UCRPA7_6807; mitochondrial enoyl-[acyl-carrier protein] reductase / trans-2-enoyl-CoA reductase: UCRPA7_4880.
13) Octanoyl-[acp] + Malonyl-[acyl-carrier protein] <=> 3-Oxodecanoyl-[acp]. Octanoyl-[acp] + Malonyl-[acyl-carrier protein] <=> 3-Oxodecanoyl-[acp] + CO2 + Acyl-carrier protein (R04960, EC 2.3.1.86). Catalysed by fatty acid synthase subunit alpha, fungi type: UCRPA7_6808.
14) 3-Oxodecanoyl-[acp] <=> (3R)-3-Hydroxydecanoyl-[acyl-carrier protein]. (3R)-3-Hydroxydecanoyl-[acyl-carrier protein] + NADP+ <=> 3-Oxodecanoyl-[acp] + NADPH (R04534, EC 1.1.1.100, 2.3.1.86). Catalysed by 3-oxoacyl-[acyl-carrier protein] reductase: UCRPA7_1775, UCRPA7_2020, UCRPA7_2072, UCRPA7_2328, UCRPA7_3616, UCRPA7_6174, UCRPA7_7527, UCRPA7_8527; fatty acid synthase subunit alpha, fungi type: UCRPA7_6808.
15) (3R)-3-Hydroxydecanoyl-[acyl-carrier protein] <=> trans-Dec-2-enoyl-[acp]. (3R)-3-Hydroxydecanoyl-[acyl-carrier protein] <=> trans-Dec-2-enoyl-[acp] + H2O (R04535, EC 2.3.1.86). Catalysed by fatty acid synthase subunit beta, fungi type: UCRPA7_6807.
16) trans-Dec-2-enoyl-[acp] <=> Decanoyl-[acp]. Decanoyl-[acp] + NADP+ <=> trans-Dec-2-enoyl-[acp] + NADPH + H+ (R04962, EC 2.3.1.86, 1.3.1.-). Catalysed by fatty acid synthase subunit beta, fungi type: UCRPA7_6807; mitochondrial enoyl-[acyl-carrier protein] reductase / trans-2-enoyl-CoA reductase: UCRPA7_4880.
17) Decanoyl-[acp] + Malonyl-[acyl-carrier protein] <=> 3-Oxododecanoyl-[acp]. Decanoyl-[acp] + Malonyl-[acyl-carrier protein] <=> 3-Oxododecanoyl-[acp] + CO2 + Acyl-carrier protein (R04963, EC 2.3.1.86). Catalysed by fatty acid synthase subunit alpha, fungi type: UCRPA7_6808.
18) 3-Oxododecanoyl-[acp] <=> (3R)-3-Hydroxydodecanoyl-[acyl-carrier protein]. (3R)-3-Hydroxydodecanoyl-[acyl-carrier protein] + NADP+ <=> 3-Oxododecanoyl-[acp] + NADPH + H+ (R04964, EC 1.1.1.100, 2.3.1.86). Catalysed by 3-oxoacyl-[acyl-carrier protein] reductase: UCRPA7_1775, UCRPA7_2020, UCRPA7_2072, UCRPA7_2328, UCRPA7_3616, UCRPA7_6174, UCRPA7_7527, UCRPA7_8527; fatty acid synthase subunit alpha, fungi type: UCRPA7_6808.
19) (3R)-3-Hydroxydodecanoyl-[acyl-carrier protein] <=> trans-Dodec-2-enoyl-[acp]. (3R)-3-Hydroxydodecanoyl-[acyl-carrier protein] <=> trans-Dodec-2-enoyl-[acp] + H2O (R04965, EC 2.3.1.86). Catalysed by fatty acid synthase subunit beta, fungi type: UCRPA7_6807.
20) trans-Dodec-2-enoyl-[acp] <=> Dodecanoyl-[acyl-carrier protein]. Dodecanoyl-[acyl-carrier protein] + NADP+ <=> trans-Dodec-2-enoyl-[acp] + NADPH + H+ (R04725, EC 2.3.1.86, 1.3.1.-). Catalysed by fatty acid synthase subunit beta, fungi type: UCRPA7_6807; mitochondrial enoyl-[acyl-carrier protein] reductase / trans-2-enoyl-CoA reductase: UCRPA7_4880.
21) Dodecanoyl-[acyl-carrier protein] + Malonyl-[acyl-carrier protein] <=> 3-Oxotetradecanoyl-[acp]. Dodecanoyl-[acyl-carrier protein] + Malonyl-[acyl-carrier protein] <=> 3-Oxotetradecanoyl-[acp] + CO2 + Acyl-carrier protein (R04726, EC 2.3.1.86). Catalysed by fatty acid synthase subunit alpha, fungi type: UCRPA7_6808.
22) 3-Oxotetradecanoyl-[acp] <=> (3R)-3-Hydroxytetradecanoyl-[acyl-carrier protein]. (3R)-3-Hydroxytetradecanoyl-[acyl-carrier protein] + NADP+ <=> 3-Oxotetradecanoyl-[acp] + NADPH + H+ (R04566, EC 1.1.1.100, 2.3.1.86). Catalysed by 3-oxoacyl-[acyl-carrier protein] reductase: UCRPA7_1775, UCRPA7_2020, UCRPA7_2072, UCRPA7_2328, UCRPA7_3616, UCRPA7_6174, UCRPA7_7527, UCRPA7_8527; fatty acid synthase subunit alpha, fungi type: UCRPA7_6808.
23) (3R)-3-Hydroxytetradecanoyl-[acyl-carrier protein] <=> trans-Tetradec-2-enoyl-[acp]. (3R)-3-Hydroxytetradecanoyl-[acyl-carrier protein] <=> trans-Tetradec-2-enoyl-[acp] + H2O (R04568, EC 2.3.1.86). Catalysed by fatty acid synthase subunit beta, fungi type: UCRPA7_6807.
24) trans-Tetradec-2-enoyl-[acp] <=> Tetradecanoyl-[acp]. Tetradecanoyl-[acp] + NADP+ <=> trans-Tetradec-2-enoyl-[acp] + NADPH + H+ (R04967, EC 2.3.1.86, 1.3.1.-). Catalysed by fatty acid synthase subunit beta, fungi type: UCRPA7_6807; mitochondrial enoyl-[acyl-carrier protein] reductase / trans-2-enoyl-CoA reductase: UCRPA7_4880.
25) Tetradecanoyl-[acp] + Malonyl-[acyl-carrier protein] <=> 3-Oxohexadecanoyl-[acp]. Tetradecanoyl-[acp] + Malonyl-[acyl-carrier protein] <=> 3-Oxohexadecanoyl-[acp] + CO2 + Acyl-carrier protein (R04968, EC 2.3.1.86). Catalysed by fatty acid synthase subunit alpha, fungi type: UCRPA7_6808.
26) 3-Oxohexadecanoyl-[acp] <=> (3R)-3-Hydroxypalmitoyl-[acyl-carrier protein]. (3R)-3-Hydroxypalmitoyl-[acyl-carrier protein] + NADP+ <=> 3-Oxohexadecanoyl-[acp] + NADPH + H+ (R04543, EC 1.1.1.100, 2.3.1.86). Catalysed by 3-oxoacyl-[acyl-carrier protein] reductase: UCRPA7_1775, UCRPA7_2020, UCRPA7_2072, UCRPA7_2328, UCRPA7_3616, UCRPA7_6174, UCRPA7_7527, UCRPA7_8527; fatty acid synthase subunit alpha, fungi type: UCRPA7_6808.
27) (3R)-3-Hydroxypalmitoyl-[acyl-carrier protein] <=> trans-Hexadec-2-enoyl-[acp]. (3R)-3-Hydroxypalmitoyl-[acyl-carrier protein] <=> trans-Hexadec-2-enoyl-[acp] + H2O (R04544, EC 2.3.1.86). Catalysed by fatty acid synthase subunit beta, fungi type: UCRPA7_6807.
28) trans-Hexadec-2-enoyl-[acp] <=> Hexadecanoyl-[acp]. Hexadecanoyl-[acp] + NADP+ <=> trans-Hexadec-2-enoyl-[acp] + NADPH + H+ (R04970, EC 2.3.1.86, 1.3.1.-). Catalysed by fatty acid synthase subunit beta, fungi type: UCRPA7_6807; mitochondrial enoyl-[acyl-carrier protein] reductase / trans-2-enoyl-CoA reductase: UCRPA7_4880.

[Ergocalciferol biosynthesis, FPP => ergosterol/ergocalciferol (module M00102, complete in this genome)]
1) trans,trans-Farnesyl diphosphate <=> Presqualene diphosphate. 2 trans,trans-Farnesyl diphosphate <=> Diphosphate + Presqualene diphosphate (R00702, EC 2.5.1.21). Catalysed by farnesyl-diphosphate farnesyltransferase: UCRPA7_2120.
2) Presqualene diphosphate <=> Squalene. Presqualene diphosphate + NADPH + H+ <=> Diphosphate + Squalene + NADP+ (R02872, EC 2.5.1.21). Catalysed by farnesyl-diphosphate farnesyltransferase: UCRPA7_2120.
3) Squalene <=> (S)-2,3-Epoxysqualene. Squalene + Oxygen + [Reduced NADPH---hemoprotein reductase] <=> (S)-2,3-Epoxysqualene + [Oxidized NADPH---hemoprotein reductase] + H2O (R02874, EC 1.14.14.17). Catalysed by squalene monooxygenase: UCRPA7_7904.
4) (S)-2,3-Epoxysqualene <=> Lanosterol (R03199, EC 5.4.99.7). Catalysed by lanosterol synthase: UCRPA7_3525.
5) Lanosterol <=> 4,4-Dimethyl-5alpha-cholesta-8,14,24-trien-3beta-ol. Lanosterol + 3 [Reduced NADPH---hemoprotein reductase] + 3 Oxygen <=> 4,4-Dimethyl-5alpha-cholesta-8,14,24-trien-3beta-ol + Formate + 3 [Oxidized NADPH---hemoprotein reductase] + 4 H2O (R05640, EC 1.14.14.154). Catalysed by sterol 14alpha-demethylase: UCRPA7_2412, UCRPA7_7986, UCRPA7_8689.
6) 4,4-Dimethyl-5alpha-cholesta-8,14,24-trien-3beta-ol <=> 14-Demethyllanosterol. 14-Demethyllanosterol + NADP+ <=> 4,4-Dimethyl-5alpha-cholesta-8,14,24-trien-3beta-ol + NADPH + H+ (R05639, EC 1.3.1.70). Catalysed by Delta14-sterol reductase: UCRPA7_1292.
7) 14-Demethyllanosterol <=> 4alpha-Methylzymosterol-4-carboxylate. 14-Demethyllanosterol + 6 Ferrocytochrome b5 + 3 Oxygen + 6 H+ <=> 4alpha-Methylzymosterol-4-carboxylate + 6 Ferricytochrome b5 + 4 H2O (R07509, EC 1.14.18.9). Catalysed by methylsterol monooxygenase: UCRPA7_7900.
8) 4alpha-Methylzymosterol-4-carboxylate <=> 3-Keto-4-methylzymosterol. 4alpha-Methylzymosterol-4-carboxylate + NADP+ <=> 3-Keto-4-methylzymosterol + NADPH + H+ + CO2 (R07494, EC 1.1.1.170). Catalysed by sterol-4alpha-carboxylate 3-dehydrogenase (decarboxylating): UCRPA7_2436, UCRPA7_5729.
9) 3-Keto-4-methylzymosterol <=> 4alpha-Methylzymosterol. 3-Keto-4-methylzymosterol + NADPH + H+ <=> 4alpha-Methylzymosterol + NADP+ (R07495, EC 1.1.1.270). Catalysed by 3-keto steroid reductase: UCRPA7_4666.
10) 4alpha-Methylzymosterol <=> 4alpha-Carboxy-5alpha-cholesta-8,24-dien-3beta-ol. 4alpha-Methylzymosterol + 6 Ferrocytochrome b5 + 3 Oxygen + 6 H+ <=> 4alpha-Carboxy-5alpha-cholesta-8,24-dien-3beta-ol + 6 Ferricytochrome b5 + 4 H2O (R12403, EC 1.14.18.9). Catalysed by methylsterol monooxygenase: UCRPA7_7900.
11) 4alpha-Carboxy-5alpha-cholesta-8,24-dien-3beta-ol <=> Zymosterone. 4alpha-Carboxy-5alpha-cholesta-8,24-dien-3beta-ol + NADP+ <=> Zymosterone + NADPH + H+ + CO2 (R12404, EC 1.1.1.170). Catalysed by sterol-4alpha-carboxylate 3-dehydrogenase (decarboxylating): UCRPA7_2436, UCRPA7_5729.
12) Zymosterone <=> Zymosterol. Zymosterone + NADPH + H+ <=> Zymosterol + NADP+ (R12405, EC 1.1.1.270). Catalysed by 3-keto steroid reductase: UCRPA7_4666.
13) Zymosterol <=> Fecosterol. S-Adenosyl-L-methionine + Zymosterol <=> S-Adenosyl-L-homocysteine + Fecosterol (R04427, EC 2.1.1.41). Catalysed by sterol 24-C-methyltransferase: UCRPA7_4321, UCRPA7_5376, UCRPA7_8731.
14) Fecosterol <=> Episterol (R07497). Catalysed by C-8 sterol isomerase: UCRPA7_5844.
15) Episterol <=> 5-Dehydroepisterol. Episterol + 2 Ferrocytochrome b5 + Oxygen + 2 H+ <=> 5-Dehydroepisterol + 2 Ferricytochrome b5 + 2 H2O (R07491, EC 1.14.19.20). Catalysed by Delta7-sterol 5-desaturase: UCRPA7_1625, UCRPA7_347.
16) 5-Dehydroepisterol <=> Ergosta-5,7,22,24(28)-tetraen-3beta-ol. 5-Dehydroepisterol + NADPH + H+ + Oxygen <=> Ergosta-5,7,22,24(28)-tetraen-3beta-ol + NADP+ + 2 H2O (R07506, EC 1.14.19.41). Catalysed by sterol 22-desaturase: UCRPA7_7946.
17) Ergosta-5,7,22,24(28)-tetraen-3beta-ol <=> Ergosterol. Ergosterol + NADP+ <=> Ergosta-5,7,22,24(28)-tetraen-3beta-ol + NADPH + H+ (R05641, EC 1.3.1.71). Catalysed by Delta24(24(1))-sterol reductase: UCRPA7_2614, UCRPA7_3454.
18) Ergosterol <=> Vitamin D2. Ergosterol + hn <=> Vitamin D2 (R03677). Non-enzymatic.

[Citrate cycle (TCA cycle, Krebs cycle) (module M00009, complete in this genome)]
1) Acetyl-CoA + Oxaloacetate <=> Citrate. Citrate + CoA <=> Acetyl-CoA + H2O + Oxaloacetate (R00351, EC 2.3.3.1, 2.3.3.5). Catalysed by citrate synthase: UCRPA7_4447; 2-methylcitrate synthase: UCRPA7_4800.
2) Citrate <=> Isocitrate. Citrate <=> cis-Aconitate + H2O (R01325, EC 4.2.1.3). Catalysed by aconitate hydratase: UCRPA7_1912. Then: Isocitrate <=> cis-Aconitate + H2O (R01900, EC 4.2.1.3). Catalysed by aconitate hydratase: UCRPA7_1912. Alternatively: Citrate <=> Isocitrate (R01324, EC 4.2.1.3). Catalysed by aconitate hydratase: UCRPA7_1912.
3) Isocitrate <=> 2-Oxoglutarate. Isocitrate + NADP+ <=> Oxalosuccinate + NADPH + H+ (R01899, EC 1.1.1.42). Catalysed by isocitrate dehydrogenase: UCRPA7_5861, UCRPA7_991. Then: Oxalosuccinate <=> 2-Oxoglutarate + CO2 (R00268, EC 1.1.1.42). Catalysed by isocitrate dehydrogenase: UCRPA7_5861, UCRPA7_991. Alternatively: Isocitrate + NADP+ <=> 2-Oxoglutarate + CO2 + NADPH + H+ (R00267, EC 1.1.1.42). Catalysed by isocitrate dehydrogenase: UCRPA7_5861, UCRPA7_991. Alternatively: Isocitrate + NAD+ <=> 2-Oxoglutarate + CO2 + NADH + H+ (R00709, EC 1.1.1.41). Catalysed by isocitrate dehydrogenase (NAD+): UCRPA7_234, UCRPA7_6824.
4) 2-Oxoglutarate + Enzyme N6-(lipoyl)lysine => [Dihydrolipoyllysine-residue succinyltransferase] S-succinyldihydrolipoyllysine. 2-Oxoglutarate + Thiamin diphosphate <=> 3-Carboxy-1-hydroxypropyl-ThPP + CO2 (R00621, EC 1.2.4.2). Catalysed by 2-oxoglutarate dehydrogenase E1 component: UCRPA7_159. Then: 3-Carboxy-1-hydroxypropyl-ThPP + Enzyme N6-(lipoyl)lysine <=> [Dihydrolipoyllysine-residue succinyltransferase] S-succinyldihydrolipoyllysine + Thiamin diphosphate (R03316, EC 1.2.4.2). Catalysed by 2-oxoglutarate dehydrogenase E1 component: UCRPA7_159. Alternatively: 2-Oxoglutarate + Enzyme N6-(lipoyl)lysine <=> [Dihydrolipoyllysine-residue succinyltransferase] S-succinyldihydrolipoyllysine + CO2 (R01700, EC 1.2.4.2). Catalysed by 2-oxoglutarate dehydrogenase E1 component: UCRPA7_159.
5) [Dihydrolipoyllysine-residue succinyltransferase] S-succinyldihydrolipoyllysine => Succinyl-CoA + Enzyme N6-(dihydrolipoyl)lysine. Succinyl-CoA + Enzyme N6-(dihydrolipoyl)lysine <=> CoA + [Dihydrolipoyllysine-residue succinyltransferase] S-succinyldihydrolipoyllysine (R02570, EC 2.3.1.61). Catalysed by 2-oxoglutarate dehydrogenase E2 component (dihydrolipoamide succinyltransferase): UCRPA7_1965.
6) Enzyme N6-(dihydrolipoyl)lysine <=> Enzyme N6-(lipoyl)lysine. Enzyme N6-(dihydrolipoyl)lysine + NAD+ <=> Enzyme N6-(lipoyl)lysine + NADH + H+ (R07618, EC 1.8.1.4). Catalysed by dihydrolipoyl dehydrogenase: UCRPA7_1946.
7) Succinyl-CoA <=> Succinate. GTP + Succinate + CoA <=> GDP + Orthophosphate + Succinyl-CoA (R00432, EC 6.2.1.4). Catalysed by succinyl-CoA synthetase alpha subunit: UCRPA7_5772, UCRPA7_7592; succinyl-CoA synthetase beta subunit: UCRPA7_908. Alternatively: ITP + Succinate + CoA <=> IDP + Orthophosphate + Succinyl-CoA (R00727, EC 6.2.1.4). Catalysed by succinyl-CoA synthetase alpha subunit: UCRPA7_5772, UCRPA7_7592; succinyl-CoA synthetase beta subunit: UCRPA7_908.
8) Succinate <=> Fumarate. Quinone + Succinate <=> Hydroquinone + Fumarate (R02164, EC 1.3.5.1). Catalysed by succinate dehydrogenase (ubiquinone) flavoprotein subunit: UCRPA7_2410; succinate dehydrogenase (ubiquinone) iron-sulfur subunit: UCRPA7_7699; succinate dehydrogenase (ubiquinone) cytochrome b560 subunit: UCRPA7_3561; succinate dehydrogenase (ubiquinone) membrane anchor subunit: UCRPA7_6158.
9) Fumarate <=> (S)-Malate. (S)-Malate <=> Fumarate + H2O (R01082, EC 4.2.1.2). Catalysed by fumarate hydratase, class II: UCRPA7_5414.
10) (S)-Malate <=> Oxaloacetate. (S)-Malate + NAD+ <=> Oxaloacetate + NADH + H+ (R00342, EC 1.1.1.37). Catalysed by malate dehydrogenase: UCRPA7_1622, UCRPA7_711.

[Pentose phosphate pathway (Pentose phosphate cycle) (module M00004, complete in this genome)]
1) beta-D-Glucose 6-phosphate <=> D-Glucono-1,5-lactone 6-phosphate. beta-D-Glucose 6-phosphate + NADP+ <=> D-Glucono-1,5-lactone 6-phosphate + NADPH + H+ (R02736, EC 1.1.1.363, 1.1.1.49). Catalysed by glucose-6-phosphate 1-dehydrogenase: UCRPA7_6511. Alternatively: beta-D-Glucose 6-phosphate + NAD+ <=> D-Glucono-1,5-lactone 6-phosphate + NADH + H+ (R10907, EC 1.1.1.363). Catalysed by glucose-6-phosphate 1-dehydrogenase: UCRPA7_6511.
2) D-Glucono-1,5-lactone 6-phosphate <=> 6-Phospho-D-gluconate. D-Glucono-1,5-lactone 6-phosphate + H2O <=> 6-Phospho-D-gluconate (R02035, EC 3.1.1.31). Catalysed by 6-phosphogluconolactonase: UCRPA7_327.
3) 6-Phospho-D-gluconate <=> D-Ribulose 5-phosphate. 6-Phospho-D-gluconate + NADP+ <=> D-Ribulose 5-phosphate + CO2 + NADPH + H+ (R01528, EC 1.1.1.44). Catalysed by 6-phosphogluconate dehydrogenase: UCRPA7_7674. Alternatively: 6-Phospho-D-gluconate + NAD+ <=> D-Ribulose 5-phosphate + CO2 + NADH + H+ (R10221, EC 1.1.1.343). Catalysed by 6-phosphogluconate dehydrogenase: UCRPA7_7674.
4) D-Ribulose 5-phosphate <=> D-Xylulose 5-phosphate (R01529, EC 5.1.3.1). Catalysed by ribulose-phosphate 3-epimerase: UCRPA7_6720.
5) From the product of step 3: D-Ribulose 5-phosphate <=> D-Ribose 5-phosphate. D-Ribose 5-phosphate <=> D-Ribulose 5-phosphate (R01056, EC 5.3.1.6). Catalysed by ribose 5-phosphate isomerase A: UCRPA7_599; ribose 5-phosphate isomerase B: UCRPA7_7090.
6) D-Ribose 5-phosphate + D-Xylulose 5-phosphate <=> Sedoheptulose 7-phosphate + D-Glyceraldehyde 3-phosphate. Sedoheptulose 7-phosphate + D-Glyceraldehyde 3-phosphate <=> D-Ribose 5-phosphate + D-Xylulose 5-phosphate (R01641, EC 2.2.1.1). Catalysed by transketolase: UCRPA7_3449.
7) Sedoheptulose 7-phosphate + D-Glyceraldehyde 3-phosphate <=> D-Erythrose 4-phosphate + D-Fructose 6-phosphate (R08575, EC 2.2.1.2). Catalysed by transaldolase: UCRPA7_2091, UCRPA7_4915.
8) D-Erythrose 4-phosphate + D-Xylulose 5-phosphate <=> D-Fructose 6-phosphate + D-Glyceraldehyde 3-phosphate. D-Fructose 6-phosphate + D-Glyceraldehyde 3-phosphate <=> D-Erythrose 4-phosphate + D-Xylulose 5-phosphate (R01067, EC 2.2.1.1). Catalysed by transketolase: UCRPA7_3449.
9) D-Fructose 6-phosphate <=> alpha-D-Glucose 6-phosphate. alpha-D-Glucose 6-phosphate <=> D-Fructose 6-phosphate (R13199, EC 5.3.1.9). Catalysed by glucose-6-phosphate isomerase: UCRPA7_6992.
10) alpha-D-Glucose 6-phosphate <=> beta-D-Glucose 6-phosphate (R02739, EC 5.1.3.15, 5.3.1.9). Catalysed by glucose-6-phosphate 1-epimerase: UCRPA7_4019; glucose-6-phosphate isomerase: UCRPA7_6992.

[Valine/isoleucine biosynthesis, pyruvate => valine / 2-oxobutanoate => isoleucine (module M00019, complete in this genome)]
1) Pyruvate <=> (S)-2-Acetolactate. (S)-2-Acetolactate + CO2 <=> 2 Pyruvate (R00226, EC 2.2.1.6). Catalysed by acetolactate synthase I/II/III large subunit: UCRPA7_643; acetolactate synthase I/III small subunit: UCRPA7_7479.
2) (S)-2-Acetolactate <=> 3-Hydroxy-3-methyl-2-oxobutanoic acid (R05071, EC 1.1.1.86). Catalysed by ketol-acid reductoisomerase: UCRPA7_4597.
3) 3-Hydroxy-3-methyl-2-oxobutanoic acid => (R)-2,3-Dihydroxy-3-methylbutanoate. (R)-2,3-Dihydroxy-3-methylbutanoate + NADP+ <=> 3-Hydroxy-3-methyl-2-oxobutanoic acid + NADPH + H+ (R04440, EC 1.1.1.86). Catalysed by ketol-acid reductoisomerase: UCRPA7_4597.
* Alternative to steps 2-3: (S)-2-Acetolactate => (R)-2,3-Dihydroxy-3-methylbutanoate. (R)-2,3-Dihydroxy-3-methylbutanoate + NADP+ <=> (S)-2-Acetolactate + NADPH + H+ (R04439, EC 1.1.1.86). Catalysed by ketol-acid reductoisomerase: UCRPA7_4597.
4) (R)-2,3-Dihydroxy-3-methylbutanoate <=> 3-Methyl-2-oxobutanoic acid. (R)-2,3-Dihydroxy-3-methylbutanoate <=> 3-Methyl-2-oxobutanoic acid + H2O (R04441, EC 4.2.1.9). Catalysed by dihydroxy-acid dehydratase: UCRPA7_1614, UCRPA7_8413.
5) 3-Methyl-2-oxobutanoic acid <=> L-Valine. L-Valine + 2-Oxoglutarate <=> 3-Methyl-2-oxobutanoic acid + L-Glutamate (R01214, EC 2.6.1.42). Catalysed by branched-chain amino acid aminotransferase: UCRPA7_1711, UCRPA7_7359, UCRPA7_755, UCRPA7_8427.
6) New starting compound: 2-Oxobutanoate <=> (S)-2-Aceto-2-hydroxybutanoate. Pyruvate + 2-Oxobutanoate <=> (S)-2-Aceto-2-hydroxybutanoate + CO2 (R08648, EC 2.2.1.6). Catalysed by acetolactate synthase I/II/III large subunit: UCRPA7_643; acetolactate synthase I/III small subunit: UCRPA7_7479.
7) (S)-2-Aceto-2-hydroxybutanoate <=> (R)-3-Hydroxy-3-methyl-2-oxopentanoate (R05069, EC 1.1.1.86). Catalysed by ketol-acid reductoisomerase: UCRPA7_4597.
8) (R)-3-Hydroxy-3-methyl-2-oxopentanoate => (R)-2,3-Dihydroxy-3-methylpentanoate. (R)-2,3-Dihydroxy-3-methylpentanoate + NADP+ <=> (R)-3-Hydroxy-3-methyl-2-oxopentanoate + NADPH + H+ (R05068, EC 1.1.1.86). Catalysed by ketol-acid reductoisomerase: UCRPA7_4597.
9) (R)-2,3-Dihydroxy-3-methylpentanoate <=> (S)-3-Methyl-2-oxopentanoic acid. (R)-2,3-Dihydroxy-3-methylpentanoate <=> (S)-3-Methyl-2-oxopentanoic acid + H2O (R05070, EC 4.2.1.9). Catalysed by dihydroxy-acid dehydratase: UCRPA7_1614, UCRPA7_8413.
10) (S)-3-Methyl-2-oxopentanoic acid <=> L-Isoleucine. L-Isoleucine + 2-Oxoglutarate <=> (S)-3-Methyl-2-oxopentanoic acid + L-Glutamate (R02199, EC 2.6.1.42). Catalysed by branched-chain amino acid aminotransferase: UCRPA7_1711, UCRPA7_7359, UCRPA7_755, UCRPA7_8427.

[Histidine biosynthesis, PRPP => histidine (module M00026, complete in this genome)]
1) 5-Phospho-alpha-D-ribose 1-diphosphate <=> 1-(5-Phospho-D-ribosyl)-ATP. 1-(5-Phospho-D-ribosyl)-ATP + Diphosphate <=> ATP + 5-Phospho-alpha-D-ribose 1-diphosphate (R01071, EC 2.4.2.17). Catalysed by ATP phosphoribosyltransferase: UCRPA7_7253.
2) 1-(5-Phospho-D-ribosyl)-ATP <=> Phosphoribosyl-AMP. 1-(5-Phospho-D-ribosyl)-ATP + H2O <=> Phosphoribosyl-AMP + Diphosphate (R04035, EC 3.6.1.31). Catalysed by phosphoribosyl-ATP pyrophosphohydrolase / phosphoribosyl-AMP cyclohydrolase / histidinol dehydrogenase: UCRPA7_6183.
3) Phosphoribosyl-AMP <=> 5-(5-Phospho-D-ribosylaminoformimino)-1-(5-phosphoribosyl)-imidazole-4-carboxamide. Phosphoribosyl-AMP + H2O <=> 5-(5-Phospho-D-ribosylaminoformimino)-1-(5-phosphoribosyl)-imidazole-4-carboxamide (R04037, EC 3.5.4.19). Catalysed by phosphoribosyl-ATP pyrophosphohydrolase / phosphoribosyl-AMP cyclohydrolase / histidinol dehydrogenase: UCRPA7_6183.
4) 5-(5-Phospho-D-ribosylaminoformimino)-1-(5-phosphoribosyl)-imidazole-4-carboxamide <=> N-(5'-Phospho-D-1'-ribulosylformimino)-5-amino-1-(5''-phospho-D-ribosyl)-4-imidazolecarboxamide (R04640, EC 5.3.1.16). Catalysed by phosphoribosylformimino-5-aminoimidazole carboxamide ribotide isomerase: UCRPA7_6454.
5) N-(5'-Phospho-D-1'-ribulosylformimino)-5-amino-1-(5''-phospho-D-ribosyl)-4-imidazolecarboxamide <=> D-erythro-1-(Imidazol-4-yl)glycerol 3-phosphate. N-(5'-Phospho-D-1'-ribulosylformimino)-5-amino-1-(5''-phospho-D-ribosyl)-4-imidazolecarboxamide + L-Glutamine <=> D-erythro-1-(Imidazol-4-yl)glycerol 3-phosphate + 1-(5'-Phosphoribosyl)-5-amino-4-imidazolecarboxamide + L-Glutamate (R04558, EC 4.3.2.10). Catalysed by imidazole glycerol-phosphate synthase: UCRPA7_304.
6) D-erythro-1-(Imidazol-4-yl)glycerol 3-phosphate <=> 3-(Imidazol-4-yl)-2-oxopropyl phosphate. D-erythro-1-(Imidazol-4-yl)glycerol 3-phosphate <=> 3-(Imidazol-4-yl)-2-oxopropyl phosphate + H2O (R03457, EC 4.2.1.19). Catalysed by imidazoleglycerol-phosphate dehydratase: UCRPA7_3053.
7) 3-(Imidazol-4-yl)-2-oxopropyl phosphate <=> L-Histidinol phosphate. L-Histidinol phosphate + 2-Oxoglutarate <=> 3-(Imidazol-4-yl)-2-oxopropyl phosphate + L-Glutamate (R03243, EC 2.6.1.9). Catalysed by histidinol-phosphate aminotransferase: UCRPA7_8102.
8) L-Histidinol phosphate <=> L-Histidinol. L-Histidinol phosphate + H2O <=> L-Histidinol + Orthophosphate (R03013, EC 3.1.3.15). Catalysed by histidinol-phosphatase (PHP family): UCRPA7_5522.
9) L-Histidinol <=> L-Histidinal. L-Histidinol + NAD+ <=> L-Histidinal + NADH + H+ (R03012, EC 1.1.1.23). Catalysed by phosphoribosyl-ATP pyrophosphohydrolase / phosphoribosyl-AMP cyclohydrolase / histidinol dehydrogenase: UCRPA7_6183.
10) L-Histidinal <=> L-Histidine. L-Histidinal + H2O + NAD+ <=> L-Histidine + NADH + H+ (R01163, EC 1.1.1.23). Catalysed by phosphoribosyl-ATP pyrophosphohydrolase / phosphoribosyl-AMP cyclohydrolase / histidinol dehydrogenase: UCRPA7_6183.

[Lysine biosynthesis, AAA pathway, 2-oxoglutarate => 2-aminoadipate => lysine (module M00030, complete in this genome)]
1) 2-Oxoglutarate + Acetyl-CoA <=> (R)-2-Hydroxybutane-1,2,4-tricarboxylate. Acetyl-CoA + H2O + 2-Oxoglutarate <=> (R)-2-Hydroxybutane-1,2,4-tricarboxylate + CoA (R00271, EC 2.3.3.14). Catalysed by homocitrate synthase: UCRPA7_2646.
2) (R)-2-Hydroxybutane-1,2,4-tricarboxylate <=> (Z)-But-1-ene-1,2,4-tricarboxylate. (R)-2-Hydroxybutane-1,2,4-tricarboxylate <=> (Z)-But-1-ene-1,2,4-tricarboxylate + H2O (R03444, EC 4.2.1.-). Catalysed by homoaconitase: UCRPA7_1876.
3) (Z)-But-1-ene-1,2,4-tricarboxylate <=> Homoisocitrate. Homoisocitrate <=> (Z)-But-1-ene-1,2,4-tricarboxylate + H2O (R04371, EC 4.2.1.36). Catalysed by homoaconitate hydratase: UCRPA7_611.
4) Homoisocitrate <=> 2-Oxoadipate. Homoisocitrate + NAD+ <=> 2-Oxoadipate + CO2 + NADH + H+ (R01934, EC 1.1.1.87). Catalysed by homoisocitrate dehydrogenase: UCRPA7_5672.
5) 2-Oxoadipate <=> L-2-Aminoadipate. L-2-Aminoadipate + 2-Oxoglutarate <=> 2-Oxoadipate + L-Glutamate (R01939, EC 2.6.1.39). Catalysed by aromatic amino acid aminotransferase I / 2-aminoadipate transaminase: UCRPA7_6517.
6) L-2-Aminoadipate <=> L-2-Aminoadipate adenylate. L-2-Aminoadipate + ATP <=> L-2-Aminoadipate adenylate + Diphosphate (R03098, EC 1.2.1.95). Catalysed by L-2-aminoadipate reductase: UCRPA7_7828.
7) L-2-Aminoadipate adenylate <=> alpha-Aminoadipoyl-S-acyl enzyme. L-2-Aminoadipate adenylate + Holo-Lys2 <=> alpha-Aminoadipoyl-S-acyl enzyme + AMP (R04863, EC 1.2.1.95). Catalysed by L-2-aminoadipate reductase: UCRPA7_7828.
8) alpha-Aminoadipoyl-S-acyl enzyme <=> L-2-Aminoadipate 6-semialdehyde. alpha-Aminoadipoyl-S-acyl enzyme + NADPH + H+ <=> L-2-Aminoadipate 6-semialdehyde + Holo-Lys2 + NADP+ (R04390, EC 1.2.1.95). Catalysed by L-2-aminoadipate reductase: UCRPA7_7828.
9) L-2-Aminoadipate 6-semialdehyde <=> N6-(L-1,3-Dicarboxypropyl)-L-lysine. N6-(L-1,3-Dicarboxypropyl)-L-lysine + NADP+ + H2O <=> L-Glutamate + L-2-Aminoadipate 6-semialdehyde + NADPH + H+ (R02315, EC 1.5.1.10). Catalysed by saccharopine dehydrogenase (NADP+, L-glutamate forming): UCRPA7_3100.
10) N6-(L-1,3-Dicarboxypropyl)-L-lysine <=> L-Lysine. N6-(L-1,3-Dicarboxypropyl)-L-lysine + NAD+ + H2O <=> L-Lysine + 2-Oxoglutarate + NADH + H+ (R00715, EC 1.5.1.7). Catalysed by saccharopine dehydrogenase (NAD+, L-lysine forming): UCRPA7_104.

[De novo purine biosynthesis, PRPP + glutamine => IMP (module M00048, complete in this genome)]
1) 5-Phospho-alpha-D-ribose 1-diphosphate + L-Glutamine <=> 5-Phosphoribosylamine. 5-Phosphoribosylamine + Diphosphate + L-Glutamate <=> L-Glutamine + 5-Phospho-alpha-D-ribose 1-diphosphate + H2O (R01072, EC 2.4.2.14). Catalysed by amidophosphoribosyltransferase: UCRPA7_3432.
2) 5-Phosphoribosylamine <=> 5'-Phosphoribosylglycinamide. ATP + 5-Phosphoribosylamine + Glycine <=> ADP + Orthophosphate + 5'-Phosphoribosylglycinamide (R04144, EC 6.3.4.13). Catalysed by phosphoribosylamine--glycine ligase / phosphoribosylformylglycinamidine cyclo-ligase: UCRPA7_1630.
3) 5'-Phosphoribosylglycinamide <=> 5'-Phosphoribosyl-N-formylglycinamide. 10-Formyltetrahydrofolate + 5'-Phosphoribosylglycinamide <=> Tetrahydrofolate + 5'-Phosphoribosyl-N-formylglycinamide (R04325, EC 2.1.2.2). Catalysed by phosphoribosylglycinamide formyltransferase: UCRPA7_7620.
4) 5'-Phosphoribosyl-N-formylglycinamide <=> 2-(Formamido)-N1-(5'-phosphoribosyl)acetamidine. ATP + 5'-Phosphoribosyl-N-formylglycinamide + L-Glutamine + H2O <=> ADP + Orthophosphate + 2-(Formamido)-N1-(5'-phosphoribosyl)acetamidine + L-Glutamate (R04463, EC 6.3.5.3). Catalysed by phosphoribosylformylglycinamidine synthase: UCRPA7_4185.
5) 2-(Formamido)-N1-(5'-phosphoribosyl)acetamidine <=> Aminoimidazole ribotide. ATP + 2-(Formamido)-N1-(5'-phosphoribosyl)acetamidine <=> ADP + Orthophosphate + Aminoimidazole ribotide (R04208, EC 6.3.3.1). Catalysed by phosphoribosylamine--glycine ligase / phosphoribosylformylglycinamidine cyclo-ligase: UCRPA7_1630.
6) Aminoimidazole ribotide <=> 5-Carboxyamino-1-(5-phospho-D-ribosyl)imidazole. Reaction R07404. No gene is listed for this step.
7) 5-Carboxyamino-1-(5-phospho-D-ribosyl)imidazole <=> 1-(5-Phospho-D-ribosyl)-5-amino-4-imidazolecarboxylate. Reaction R07405. No gene is listed for this step.
* Alternative to steps 6-7: Aminoimidazole ribotide <=> 1-(5-Phospho-D-ribosyl)-5-amino-4-imidazolecarboxylate. 1-(5-Phospho-D-ribosyl)-5-amino-4-imidazolecarboxylate <=> Aminoimidazole ribotide + CO2 (R04209, EC 4.1.1.21). Catalysed by phosphoribosylaminoimidazole carboxylase: UCRPA7_8298.
8) 1-(5-Phospho-D-ribosyl)-5-amino-4-imidazolecarboxylate <=> 1-(5'-Phosphoribosyl)-5-amino-4-(N-succinocarboxamide)-imidazole. ATP + 1-(5-Phospho-D-ribosyl)-5-amino-4-imidazolecarboxylate + L-Aspartate <=> ADP + Orthophosphate + 1-(5'-Phosphoribosyl)-5-amino-4-(N-succinocarboxamide)-imidazole (R04591, EC 6.3.2.6). Catalysed by phosphoribosylaminoimidazole-succinocarboxamide synthase: UCRPA7_5713.
9) 1-(5'-Phosphoribosyl)-5-amino-4-(N-succinocarboxamide)-imidazole <=> 1-(5'-Phosphoribosyl)-5-amino-4-imidazolecarboxamide. 1-(5'-Phosphoribosyl)-5-amino-4-(N-succinocarboxamide)-imidazole <=> Fumarate + 1-(5'-Phosphoribosyl)-5-amino-4-imidazolecarboxamide (R04559, EC 4.3.2.2). Catalysed by adenylosuccinate lyase: UCRPA7_3239.
